test_model (AzizBenA/iABA974_SoF1_GEM): genome-scale metabolic model of an organism or community that the file does not name
File test_model.xml in the GitHub repository AzizBenA/iABA974_SoF1_GEM.

The model has 2252 reactions, 1534 metabolites and 940 genes. Metabolites by compartment: cytosol 1050, periplasm 252, extracellular space 232.
The model file names no subsystems; reactions are grouped by the subsystem or pathway that their identifiers have in BiGG, VMH, KEGG or MetaCyc, so a group may be only a fragment of its pathway.

Subsystems (reactions, genes):
- Reactions with no subsystem: 250, 24
- Transport, Inner Membrane: 176, 131
- Cofactor and Prosthetic Group Biosynthesis: 114, 88
- Alternate Carbon Metabolism: 110, 98
- Fatty Acid Metabolism: 105, 8
- Transport: 98, 88
- Glycerophospholipid metabolism: 90, 12
- PHAs Metabolism: 85, 4
- Transport, Outer Membrane: 76, 12
- Nucleotide Salvage Pathway: 75, 53
- Transport, Outer Membrane Porin: 61, 6
- Inorganic Ion Transport and Metabolism: 52, 54
- Membrane Lipid Metabolism: 50, 34
- Cell Envelope Biosynthesis: 47, 32
- Arginine and proline metabolism: 37, 35
- Murein Recycling: 30, 25
- Oxidative Phosphorylation: 30, 39
- Transport, ABC system: 25, 26
- Purine and Pyrimidine Biosynthesis: 24, 27
- Valine, leucine, and isoleucine metabolism: 23, 28
- Tyrosine, Tryptophan, and Phenylalanine Metabolism: 22, 28
- Alternate Carbon and Nitrogen source, Amines and Polyamines Metabolism: 21, 17
- Glycolysis / Gluconeogenesis: 19, 29
- Transport, extracellular: 18, 10
- Threonine and Lysine Metabolism: 17, 19
- Cysteine Metabolism: 16, 30
- Murein Biosynthesis: 16, 11
- Citric Acid Cycle: 15, 18
- Transport, solvent extrusion: 15, 12
- Alternate Carbon and Nitrogen source, Dipeptide Metabolism: 14, 2
- Pyruvate metabolism: 14, 22
- Methionine Metabolism: 14, 15
- Nitrogen metabolism: 14, 9
- Exchange and demand reactions: 13, 0
- Pentose phosphate pathway: 13, 12
- Glycine and Serine Metabolism: 12, 16
- ATP-driven transport: 12, 16
- Folate Metabolism: 12, 18
- 4 hydroxyphenylacetate catabolism: 11, 6
- Butanoate metabolism: 11, 13
- Lipids: 11, 8
- Histidine metabolism: 11, 9
- Alternate Carbon and Nitrogen source, D Amino acids Metabolism: 10, 1
- Aromatic Compounds Degradation, B Ketoadipate pathway: 10, 9
- Lysine metabolism: 10, 10
- Nucleotide Metabolism: 9, 5
- Aromatic Compound degradation: 9, 5
- Xenobiotic tolerance: 9, 6
- Carbohydrates and related molecules: 8, 4
- Valine, leucine and isoleucine degradation: 8, 15
- Amino acids and related molecules: 8, 5
- Alternate Carbon, Levulinate Metabolism: 7, 2
- Amino Acid Metabolism: 7, 4
- Fatty Acid Degradation: 7, 7
- Glyoxylate and dicarboxylate metabolism: 7, 12
- Iron uptake and metabolism: 7, 6
- Anaplerotic Reactions: 7, 7
- Central Metabolism: 6, 6
- Aromatic Compounds Degradation, Nicotinic acid pathway: 6, 3
- Fructose and mannose metabolism: 6, 4
- Methylglyoxal Metabolism: 6, 8
- Propanoate metabolism: 6, 7
- Alanine and Aspartate Metabolism: 6, 11
- Fatty acid activation: 6, 3
- Starch and sucrose metabolism: 6, 2
- Cofactor and Prosthetic Group Metabolism: 6, 8
- Glutamate metabolism: 6, 11
- Metabolite Repair: 6, 1
- Nucleotides: 5, 3
- Heavy Metal Tolerance: 5, 2
- Polyprenyl Metabolism: 5, 3
- Tyrosine metabolism: 5, 4
- Nucleotides and nucleic acids: 4, 4
- Lysine biosynthesis: 4, 2
- Vitamins and Cofactor Biosynthesis: 4, 2
- Selenoamino acid metabolism: 4, 3
- Redox Metabolism: 4, 6
- Sulfur metabolism: 4, 6
- Secondary transporters: 4, 1
- Glyoxylate Metabolism: 4, 5
- Fatty acid synthesis: 4, 4
- Carbohydrate Metabolism: 3, 2
- Amino acid metabolism: Valine, Leucine and Isoleucine biosynthesis: 3, 4
- Purine metabolism: 3, 3
- TCA cycle: 3, 4
- Glycine, serine and threonine metabolism: 3, 6
- Stickland Reaction: 3, 2
- Tryptophan metabolism: 3, 6
- Lysine degradation: 3, 2
- Phenylalanine, tyrosine and tryptophan biosynthesis: 3, 3
- Other Amino Acid Metabolism: 3, 3
- Phosphate and sulfur: 3, 1
- Glutathione metabolism: 3, 5
- Terpenoid backbone biosynthesis: 3, 2
- Phenylalanine metabolism: 3, 2
- Pantothenate and CoA biosynthesis: 2, 1
- Alanine, aspartate and glutamate metabolism: 2, 2
- Benzoate degradation: 2, 3
- aminophosphonate metabolism: 2, 1
- Glycerolipid metabolism: 2, 5
- beta-Alanine metabolism: 2, 3
- ROS Detoxification: 2, 2
- Aromatic Compounds Degradation, Phenylacetyl CoA Catabolom: 2, 2
- Pyrimidine catabolism: 2, 0
- Riboflavin metabolism: 2, 3
- NAD Metabolism: 2, 3
- Energy Metabolism: 2, 3
- Membrane bioenergetics: 2, 1
- Cholesterol metabolism: 2, 2
- PEP-dependent transporter: 2, 1
- Galactose metabolism: 2, 0
- Channel-type facilitator: 2, 1
- Biomass and maintenance functions: 2, 1
- Aminosugar metabolism: 2, 0
- Cell Wall/Membrane/Envelope Metabolism: 2, 2
- 1 2 Propanediol Catabolism: 1, 0
- Urea cycle and metabolism of amino groups: 1, 3
- Alternate Carbon and Nitrogen source, Hydroxy proline metabolism: 1, 0
- PHB byosynthesis: 1, 1
- Aminosugars metabolism: 1, 0
- Glycolysis/Gluconeogensis/Butanoate metabolism: 1, 0
- Energy Production and Conversion: 1, 1
- Alternate Carbon, Butanediol Metabolism: 1, 2
- Vitamins & Cofactor Biosynthesis: 1, 0
- Coenzymes and prosthetic groups: 1, 1
- Purine metabolism (De novo): 1, 1
- Cofactor and Prosthetic Group Biosynthesis, Pantothenate and CoA Biosynthesis: 1, 1
- Alternate Carbon and Nitrogen source, Nucleotide Metabolism: 1, 0
- Cellulose Metabolism: 1, 1
- Carbon metabolism: 1, 3
- Sulfite metabolism: 1, 1
- Alternate Carbon and Nitrogen source, Ectoine Metabolism: 1, 1
- Folate biosynthesis: 1, 1
- Methane metabolism: 1, 5
- Photosynthesis: 1, 1
- Glycolysis: 1, 1
- Alternate Carbon, Ascorbate and Aldarate Metabolism: 1, 0
- One carbon pool by folate: 1, 2
- Vitamin B12 and protoheme metabolism: 1, 0
- Membrane Metabolism: 1, 0
- Amino acid metabolism: Alanine, Aspartate and Glutamate metabolism: 1, 1
- Lipid Metabolism: 1, 1
- Calvin cycle/Pentose phosphate pathway: 1, 1
- Hydrogen production: 1, 4
- Phenylacetyl-CoA pathway: 1, 2
- Aromatic Compounds Degradation, Toluene Pathway: 1, 0
- Inorganic polyphosphates metabolism: 1, 1
- Fatty acid elongation: 1, 4
- L-alpha-aminoadipic acid (L-AAA) biosynthesis: 1, 0
- Alternate Carbon: 1, 0
- Inositol phosphate metabolism: 1, 1
- Inositol Metabolism: 1, 1
- Nicotinate and nicotinamide metabolism: 1, 1
- Other: 1, 0
- Aromatic Acid Breakdown: 1, 2
- Gluconeogenesis: 1, 1
- Translation: 1, 1
- Pyridoxine Metabolism: 1, 1
- Oxidoreduction of electron transfer metabolites: 1, 1
- Thiamine metabolism: 1, 1
- UREA CYCLE: 1, 4

Biomass reaction Biomass reaction: 0.000223 10-Formyltetrahydrofolate + 0.513689 L-Alanine + 0.000223 S-Adenosyl-L-methionine + 0.295792 L-Arginine + 0.241055 L-Asparagine + 0.241055 L-Aspartate + 54.1248 ATP + 0.005205 Calcium + 0.005205 Chloride + 0.000576 Coenzyme A + 0.0001 Co2+ + 0.133508 CTP + 0.000709 Copper + 0.09158 L-Cysteine + 0.026166 DATP + 0.027017 DCTP + 0.027017 DGTP + 0.026166 DTTP + 0.000223 Flavin adenine dinucleotide oxidized + 0.006715 Fe2+ + 0.007808 Iron (Fe3+) + 0.26316 L-Glutamine + 0.26316 L-Glutamate + 0.612638 Glycine + 0.215096 GTP + 48.6015 H2O + 0.094738 L-Histidine + 0.290529 L-Isoleucine + 0.195193 Potassium + 0.450531 L-Leucine + 0.343161 L-Lysine + 0.153686 L-Methionine + 0.008675 Magnesium + 0.000223 5,10-Methylenetetrahydrofolate + 0.000691 Manganese + 0.0001 Menaquinol 8 + 0.001831 Nicotinamide adenine dinucleotide + 0.000447 Nicotinamide adenine dinucleotide phosphate + 0.185265 L-Phenylalanine + 0.221055 L-Proline + 0.000223 Pyridoxal 5'-phosphate + 0.000223 Riboflavin C17H20N4O6 + 0.215792 L-Serine + 0.004338 Sulfate + 0.000223 5,6,7,8-Tetrahydrofolate + 0.000223 Thiamine diphosphate + 0.253687 L-Threonine + 0.056843 L-Tryptophan + 0.137896 L-Tyrosine + 0.1 Undecaprenyl-diphospho-N-acetylmuramoyl-(N-acetylglucosamine)-L-ala-D-glu-meso-2,6-diaminopimeloyl-D-ala-D-ala + 0.144104 UTP + 0.423162 L-Valine + 0.000341 Zinc => 53.95 ADP + 53.95 H+ + 53.9457 Phosphate + 0.773903 Diphosphate